A KEGG organism pathway
Organism: Mycolicibacterium phocaicum (Prokaryotes > Bacteria > Actinomycetota > Mycolicibacterium) (part 2 of 3)
Genes are placed on KEGG's reference pathway by orthology. The organism may not use every step.

## Further reactions
  L-Aspartate <=> 4-Phospho-L-aspartate. ATP + L-Aspartate <=> ADP + 4-Phospho-L-aspartate (R00480, EC 2.7.2.4). Catalysed by aspartate kinase: ask (MPHO_41440).
  4-Phospho-L-aspartate <=> L-Aspartate 4-semialdehyde. L-Aspartate 4-semialdehyde + Orthophosphate + NADP+ <=> 4-Phospho-L-aspartate + NADPH + H+ (R02291, EC 1.2.1.11). Catalysed by aspartate-semialdehyde dehydrogenase: asd (MPHO_41450).
  3-Oxopropanoate <=> Acetyl-CoA. 3-Oxopropanoate + CoA + NAD+ <=> Acetyl-CoA + CO2 + NADH + H+ (R00705, EC 1.2.1.18, 1.2.1.27). Catalysed by malonate-semialdehyde dehydrogenase (acetylating) / methylmalonate-semialdehyde dehydrogenase: mmsA_1 (MPHO_08460), mmsA_2 (MPHO_49090).
  3-Oxopropanoate <=> Acetyl-CoA. 3-Oxopropanoate + CoA + NADP+ <=> Acetyl-CoA + CO2 + NADPH + H+ (R00706, EC 1.2.1.18). Catalysed by malonate-semialdehyde dehydrogenase (acetylating) / methylmalonate-semialdehyde dehydrogenase: mmsA_1, mmsA_2.
  D-Fructose 6-phosphate <=> D-Fructose 1,6-bisphosphate. ATP + D-Fructose 6-phosphate <=> ADP + D-Fructose 1,6-bisphosphate (R00756, EC 2.7.1.11). Catalysed by ATP-dependent phosphofructokinase / diphosphate-dependent phosphofructokinase: pfkA (MPHO_15680).
  2-Oxo-2,3-dihydrofuran-5-acetate <=> 3-Oxoadipate. 2-Oxo-2,3-dihydrofuran-5-acetate + H2O <=> 3-Oxoadipate (R02991, EC 3.1.1.24). Catalysed by 3-oxoadipate enol-lactonase: MPHO_06820, MPHO_20560; 3-oxoadipate enol-lactonase / 4-carboxymuconolactone decarboxylase: MPHO_51010.
  Benzyl alcohol <=> Benzaldehyde. Benzyl alcohol + NAD+ <=> Benzaldehyde + NADH + H+ (R01763, EC 1.1.1.90). Catalysed by aryl-alcohol dehydrogenase: MPHO_40160, MPHO_51120, MPHO_56090.
  Thiosulfate <=> Tetrathionate. 2 Thiosulfate + Decylubiquinone <=> Tetrathionate + Decylubiquinol (R07177, EC 1.8.5.2). Catalysed by thiosulfate dehydrogenase (quinone) large subunit: MPHO_52820.
  Acetaldehyde <=> Acetate. Acetaldehyde + NAD+ + H2O <=> Acetate + NADH + H+ (R00710, EC 1.2.1.3). Catalysed by aldehyde dehydrogenase (NAD+): aldA (MPHO_01960), MPHO_05640, MPHO_18460, MPHO_28660, MPHO_31180, MPHO_34170, MPHO_35320, MPHO_56040.
  Acetaldehyde <=> Acetate. Acetaldehyde + NADP+ + H2O <=> Acetate + NADPH + H+ (R00711, EC 1.2.1.-). Catalysed by aldehyde dehydrogenase: MPHO_49540.
  Glycolate <=> Glyoxylate. Glycolate + Oxygen <=> Glyoxylate + Hydrogen peroxide (R00475, EC 1.1.3.15). Catalysed by glycolate dehydrogenase FAD-linked subunit: MPHO_04700, MPHO_23930.
  Glycolate <=> Glyoxylate. Glycolate + Acceptor <=> Glyoxylate + Reduced acceptor (R00476, EC 1.1.99.14). Catalysed by glycolate dehydrogenase FAD-linked subunit: MPHO_04700, MPHO_23930.
  Fumarate + Acetoacetate <=> 4-Fumarylacetoacetate. Acetoacetate + Fumarate <=> 4-Fumarylacetoacetate + H2O (R01364, EC 3.7.1.2). Catalysed by fumarylacetoacetase: MPHO_06960.
  (S)-Malate <=> Glyoxylate. (S)-Malate + CoA <=> Acetyl-CoA + H2O + Glyoxylate (R00472, EC 2.3.3.9). Catalysed by malate synthase: glcB (MPHO_05370).
  Pyruvate <=> Phosphoenolpyruvate. ATP + Pyruvate <=> ADP + Phosphoenolpyruvate (R00200, EC 2.7.1.40). Catalysed by pyruvate kinase: pyk (MPHO_02910).
  Phosphoenolpyruvate <=> Enolpyruvoyl-2-diphospho-5'-guanosine. Phosphoenolpyruvate + GTP <=> Enolpyruvoyl-2-diphospho-5'-guanosine + Diphosphate (R12646, EC 2.7.7.105). Catalysed by 2-phospho-L-lactate/phosphoenolpyruvate guanylyltransferase: cofC.
  Enolpyruvoyl-2-diphospho-5'-guanosine + 7,8-Didemethyl-8-hydroxy-5-deazariboflavin <=> Dehydro coenzyme F420-0. Enolpyruvoyl-2-diphospho-5'-guanosine + 7,8-Didemethyl-8-hydroxy-5-deazariboflavin <=> GMP + Dehydro coenzyme F420-0 (R12648, EC 2.7.8.28). Catalysed by LPPG:FO 2-phospho-L-lactate transferase: cofD.
  Dehydro coenzyme F420-0 <=> Coenzyme F420-0. Coenzyme F420-0 + FMN <=> Dehydro coenzyme F420-0 + Reduced FMN (R12720, EC 1.3.8.17). Catalysed by dehydro coenzyme F420 reductase / coenzyme F420-0:L-glutamate ligase / coenzyme F420-1:gamma-L-glutamate ligase: fbiB.
  Pyruvate <=> Acetyl-CoA. Pyruvate + CoA + NAD+ <=> Acetyl-CoA + CO2 + NADH + H+ (R00209, EC 1.2.1.104). Catalysed by pyruvate dehydrogenase E1 component: aceE (MPHO_18650); dihydrolipoyl dehydrogenase: lpdA (MPHO_46160); pyruvate dehydrogenase E2 component (dihydrolipoyllysine-residue acetyltransferase): MPHO_17870.
  Pyruvate + Succinate semialdehyde <=> 2,4-Dihydroxyhept-2-enedioate. Succinate semialdehyde + Pyruvate <=> 2,4-Dihydroxyhept-2-enedioate (R01647, EC 4.1.2.52). Catalysed by 4-hydroxy-2-oxoheptanedioate aldolase: hpcH (MPHO_29890).
  Succinate semialdehyde <=> Succinate. Succinate semialdehyde + NAD+ + H2O <=> Succinate + NADH + H+ (R00713, EC 1.2.1.16). Catalysed by succinate-semialdehyde dehydrogenase / glutarate-semialdehyde dehydrogenase: MPHO_01260, MPHO_16080, MPHO_28180, gabD2_2.
  Succinate semialdehyde <=> Succinate. Succinate semialdehyde + NADP+ + H2O <=> Succinate + NADPH + H+ (R00714, EC 1.2.1.16, 1.2.1.79). Catalysed by succinate-semialdehyde dehydrogenase / glutarate-semialdehyde dehydrogenase: MPHO_01260, MPHO_16080, MPHO_28180, gabD2_2.
  (S)-3-Hydroxybutanoyl-CoA <=> Acetoacetyl-CoA. (S)-3-Hydroxybutanoyl-CoA + NADP+ <=> Acetoacetyl-CoA + NADPH + H+ (R01976, EC 1.1.1.157). Catalysed by 3-hydroxybutyryl-CoA dehydrogenase: MPHO_46280.
  Oxaloacetate <=> Phosphoenolpyruvate. GTP + Oxaloacetate <=> GDP + Phosphoenolpyruvate + CO2 (R00431, EC 4.1.1.32). Catalysed by phosphoenolpyruvate carboxykinase (GTP): pckG (MPHO_34490).
  Oxaloacetate <=> Phosphoenolpyruvate. ITP + Oxaloacetate <=> IDP + Phosphoenolpyruvate + CO2 (R00726, EC 4.1.1.32). Catalysed by phosphoenolpyruvate carboxykinase (GTP): pckG.
  Adipyl-CoA <=> 5-Carboxy-2-pentenoyl-CoA. Adipyl-CoA + FAD <=> 5-Carboxy-2-pentenoyl-CoA + FADH2 (R06943, EC 1.3.99.-). Catalysed by acyl-CoA dehydrogenase: MPHO_00730.
  L-Glutamate <=> L-Glutamine. 2 L-Glutamate + NADP+ <=> L-Glutamine + 2-Oxoglutarate + NADPH + H+ (R00114, EC 1.4.1.13). Catalysed by glutamate synthase (NADPH) large chain: MPHO_38890; glutamate synthase (NADPH) small chain: gltD.
  L-Glutamate <=> 2-Oxoglutarate. L-Glutamate + NAD+ + H2O <=> 2-Oxoglutarate + Ammonia + NADH + H+ (R00243, EC 1.4.1.2). Catalysed by glutamate dehydrogenase: gdh (MPHO_21090).
  2-Oxoglutarate <=> Succinyl-CoA. 2-Oxoglutarate + CoA + NAD+ <=> Succinyl-CoA + CO2 + NADH + H+ (R08549, EC 1.2.1.105). Catalysed by dihydrolipoyl dehydrogenase: lpdA; multifunctional 2-oxoglutarate metabolism enzyme: kgd (MPHO_24110).
  L-Glutamate <=> 4-Aminobutanoate. L-Glutamate <=> 4-Aminobutanoate + CO2 (R00261, EC 4.1.1.15). Catalysed by glutamate decarboxylase: MPHO_49950.
  4-Aminobutanoate <=> Succinate semialdehyde. 4-Aminobutanoate + 2-Oxoglutarate <=> Succinate semialdehyde + L-Glutamate (R01648, EC 2.6.1.19). Catalysed by 4-aminobutyrate aminotransferase / (S)-3-amino-2-methylpropionate transaminase / 5-aminovalerate transaminase: MPHO_16070.
  L-Glutamate <=> L-Glutamyl-tRNA(Glu). tRNA(Glu) + L-Glutamate + ATP <=> L-Glutamyl-tRNA(Glu) + Diphosphate + AMP (R05578, EC 6.1.1.17). Catalysed by glutamyl-tRNA synthetase: gltX_1 (MPHO_15180), gltX_2 (MPHO_40890).
  L-Glutamyl-tRNA(Glu) <=> (S)-4-Amino-5-oxopentanoate. L-Glutamyl-tRNA(Glu) + NADPH + H+ <=> (S)-4-Amino-5-oxopentanoate + tRNA(Glu) + NADP+ (R04109, EC 1.2.1.70). Catalysed by glutamyl-tRNA reductase: hemA (MPHO_46650).
  (S)-4-Amino-5-oxopentanoate <=> 5-Aminolevulinate. 5-Aminolevulinate <=> (S)-4-Amino-5-oxopentanoate (R02272, EC 5.4.3.8). Catalysed by glutamate-1-semialdehyde 2,1-aminomutase: hemL (MPHO_46830).
  5-Aminolevulinate <=> Porphobilinogen. 2 5-Aminolevulinate <=> Porphobilinogen + 2 H2O (R00036, EC 4.2.1.24). Catalysed by porphobilinogen synthase: hemB (MPHO_46680).
  Porphobilinogen <=> Hydroxymethylbilane. 4 Porphobilinogen + H2O <=> Hydroxymethylbilane + 4 Ammonia (R00084, EC 2.5.1.61). Catalysed by hydroxymethylbilane synthase: hemC (MPHO_46660).
  Hydroxymethylbilane <=> Uroporphyrinogen III. Hydroxymethylbilane <=> Uroporphyrinogen III + H2O (R03165, EC 4.2.1.75). Catalysed by uroporphyrinogen-III synthase: MPHO_33290; uroporphyrinogen III methyltransferase / synthase: hemD (MPHO_46670).
  Uroporphyrinogen III <=> Precorrin 2. 2 S-Adenosyl-L-methionine + Uroporphyrinogen III <=> 2 S-Adenosyl-L-homocysteine + Precorrin 2 (R03194, EC 2.1.1.107). Catalysed by uroporphyrin-III C-methyltransferase / precorrin-2 dehydrogenase / sirohydrochlorin ferrochelatase: cobA (MPHO_13570); uroporphyrinogen III methyltransferase / synthase: hemD.
  Precorrin 2 <=> Sirohydrochlorin. Precorrin 2 + NAD+ <=> Sirohydrochlorin + NADH + H+ (R03947, EC 1.3.1.76). Catalysed by uroporphyrin-III C-methyltransferase / precorrin-2 dehydrogenase / sirohydrochlorin ferrochelatase: cobA.
  Isocitrate <=> Glyoxylate. Isocitrate <=> Succinate + Glyoxylate (R00479, EC 4.1.3.1). Catalysed by isocitrate/methylisocitrate lyase: aceA, MPHO_46270.
  3-Phospho-D-glycerate <=> 3-Phosphonooxypyruvate. 3-Phospho-D-glycerate + NAD+ <=> 3-Phosphonooxypyruvate + NADH + H+ (R01513, EC 1.1.1.95). Catalysed by D-3-phosphoglycerate dehydrogenase / 2-oxoglutarate reductase: serA (MPHO_15550).
  D-Fructose 6-phosphate <=> D-Erythrose 4-phosphate. D-Fructose 6-phosphate + Orthophosphate <=> Acetyl phosphate + D-Erythrose 4-phosphate + H2O (R00761, EC 4.1.2.22). Catalysed by xylulose-5-phosphate/fructose-6-phosphate phosphoketolase: MPHO_04480.
  D-Fructose 6-phosphate <=> D-Fructose 1,6-bisphosphate. Diphosphate + D-Fructose 6-phosphate <=> Orthophosphate + D-Fructose 1,6-bisphosphate (R00764, EC 2.7.1.90). Catalysed by ATP-dependent phosphofructokinase / diphosphate-dependent phosphofructokinase: pfkA.
  D-Ribose 5-phosphate <=> 5-Phospho-alpha-D-ribose 1-diphosphate. ATP + D-Ribose 5-phosphate <=> AMP + 5-Phospho-alpha-D-ribose 1-diphosphate (R01049, EC 2.7.6.1). Catalysed by ribose-phosphate pyrophosphokinase: MPHO_20810, prs (MPHO_27320).
  L-Serine <=> O-Acetyl-L-serine. L-Serine + Acetyl-CoA <=> O-Acetyl-L-serine + CoA (R00586, EC 2.3.1.30). Catalysed by serine O-acetyltransferase: MPHO_19950.
  Hydrogen sulfide + O-Acetyl-L-serine <=> Acetate + L-Cysteine. O-Acetyl-L-serine + Hydrogen sulfide <=> L-Cysteine + Acetate (R00897, EC 2.5.1.47). Catalysed by cysteine synthase: MPHO_19940, MPHO_41720.
  L-Serine <=> 5,10-Methylenetetrahydromethanopterin. L-Serine + 5,6,7,8-Tetrahydromethanopterin <=> 5,10-Methylenetetrahydromethanopterin + Glycine + H2O (R09099, EC 2.1.2.1). Catalysed by glycine hydroxymethyltransferase: glyA.
  2-Phospho-D-glycerate <=> 3-Phospho-D-glycerate (R01518, EC 5.4.2.11). Catalysed by 2,3-bisphosphoglycerate-dependent phosphoglycerate mutase: gpmA (MPHO_46510).
  alpha-D-Glucose 6-phosphate <=> beta-D-Fructose 6-phosphate (R02740, EC 5.3.1.9). Catalysed by glucose-6-phosphate isomerase: pgi.
  Homogentisate <=> 4-Maleylacetoacetate. Homogentisate + Oxygen <=> 4-Maleylacetoacetate (R02519, EC 1.13.11.5). Catalysed by homogentisate 1,2-dioxygenase: hmgA_1 (MPHO_06970), hmgA_2 (MPHO_56650).
  3,4-Dihydroxybenzoate <=> 3-Carboxy-cis,cis-muconate. 3,4-Dihydroxybenzoate + Oxygen <=> 3-Carboxy-cis,cis-muconate (R01631, EC 1.13.11.3). Catalysed by protocatechuate 3,4-dioxygenase, alpha subunit: pcaG (MPHO_51030); protocatechuate 3,4-dioxygenase, beta subunit: pcaH (MPHO_51040).
  4-Hydroxybenzoate <=> 3,4-Dihydroxybenzoate. 4-Hydroxybenzoate + Oxygen + NADPH + H+ <=> 3,4-Dihydroxybenzoate + NADP+ + H2O (R01298, EC 1.14.13.2). Catalysed by p-hydroxybenzoate 3-monooxygenase: pobA (MPHO_51080).
  2,3-Dihydroxybenzoate <=> Catechol. 2,3-Dihydroxybenzoate <=> Catechol + CO2 (R00821, EC 4.1.1.46). Catalysed by 2,3-dihydroxybenzoate decarboxylase: MPHO_37870.
  S-(Hydroxymethyl)glutathione <=> S-Formylglutathione. S-(Hydroxymethyl)glutathione + NAD+ <=> S-Formylglutathione + NADH + H+ (R06983, EC 1.1.1.284). Catalysed by S-(hydroxymethyl)glutathione dehydrogenase / alcohol dehydrogenase: MPHO_01270, MPHO_31250, MPHO_34870.
  2,6-Dihydroxypyridine <=> 2,3,6-Trihydroxypyridine. 2,6-Dihydroxypyridine + Oxygen + NADH + H+ <=> 2,3,6-Trihydroxypyridine + NAD+ + H2O (R04130, EC 1.14.13.10). Catalysed by 2,6-dihydroxypyridine 3-monooxygenase: MPHO_51930.
  4-Cresol <=> 4-Hydroxybenzaldehyde. 4-Cresol + 4 Oxidized azurin + H2O <=> 4-Hydroxybenzaldehyde + 4 Reduced azurin + 4 H+ (R02675, EC 1.17.9.1). Catalysed by 4-cresol dehydrogenase (hydroxylating) flavoprotein subunit: MPHO_51090.
  D-Gluconic acid <=> 6-Phospho-D-gluconate. ATP + D-Gluconic acid <=> ADP + 6-Phospho-D-gluconate (R01737, EC 2.7.1.12). Catalysed by gluconokinase: aroK_2 (MPHO_18930).
  L-Aspartate 4-semialdehyde <=> (2S,4S)-4-Hydroxy-2,3,4,5-tetrahydrodipicolinate. L-Aspartate 4-semialdehyde + Pyruvate <=> (2S,4S)-4-Hydroxy-2,3,4,5-tetrahydrodipicolinate + H2O (R10147, EC 4.3.3.7). Catalysed by 4-hydroxy-tetrahydrodipicolinate synthase: dapA (MPHO_12860), MPHO_25180.
  2-Oxohept-3-enedioate <=> 2,4-Dihydroxyhept-2-enedioate. 2-Oxohept-3-enedioate + H2O <=> 2,4-Dihydroxyhept-2-enedioate (R04132, EC 4.2.1.-). Catalysed by 2-oxo-hept-3-ene-1,7-dioate hydratase: MPHO_29900.
  Pimeloyl-CoA <=> 6-Carboxyhex-2-enoyl-CoA. Pimeloyl-CoA + NAD+ <=> 6-Carboxyhex-2-enoyl-CoA + NADH + H+ (R05311, EC 1.3.1.62). Catalysed by pimeloyl-CoA dehydrogenase small subunit: MPHO_00620.
  3-Hydroxypimeloyl-CoA <=> 3-Oxopimeloyl-CoA. 3-Hydroxypimeloyl-CoA + NAD+ <=> 3-Oxopimeloyl-CoA + NADH + H+ (R05305, EC 1.1.1.35). Catalysed by 3-hydroxyacyl-CoA dehydrogenase / enoyl-CoA hydratase / 3-hydroxybutyryl-CoA epimerase: MPHO_29940.
  3-Oxopimeloyl-CoA <=> Glutaryl-CoA. 3-Oxopimeloyl-CoA + CoA <=> Glutaryl-CoA + Acetyl-CoA (R05586, EC 2.3.1.16). Catalysed by acetyl-CoA acyltransferase: MPHO_10560, MPHO_13310, MPHO_21680, MPHO_25540, ltp1.
  Xanthine <=> Urate. Xanthine + NAD+ + H2O <=> Urate + NADH + H+ (R02103, EC 1.17.1.4). Catalysed by xanthine dehydrogenase YagR molybdenum-binding subunit: MPHO_52010; xanthine dehydrogenase YagS FAD-binding subunit: MPHO_51990; xanthine dehydrogenase YagT iron-sulfur-binding subunit: MPHO_52000.
  5-Hydroxy-2-oxo-4-ureido-2,5-dihydro-1H-imidazole-5-carboxylate <=> (S)-Allantoin. 5-Hydroxy-2-oxo-4-ureido-2,5-dihydro-1H-imidazole-5-carboxylate <=> (S)-Allantoin + CO2 (R06604, EC 4.1.1.97). Catalysed by 2-oxo-4-hydroxy-4-carboxy-5-ureidoimidazoline decarboxylase: MPHO_42350.
  (S)-Allantoin <=> Allantoate. (S)-Allantoin + H2O <=> Allantoate (R02425, EC 3.5.2.5). Catalysed by allantoinase: allB (MPHO_01620); allantoinase: MPHO_30000.
  Allantoate <=> (S)-Ureidoglycolate + Urea. Allantoate + H2O <=> (S)-Ureidoglycolate + Urea (R02422, EC 3.5.3.4). Catalysed by allantoicase: alc_1 (MPHO_01640), alc_2 (MPHO_29990).
  Urea <=> HCO3- + Ammonia. Urea + 2 H2O <=> HCO3- + 2 Ammonia (R13420, EC 3.5.1.5). Catalysed by urease subunit alpha: ureC (MPHO_05510); urease subunit beta: ureB (MPHO_05500); urease subunit gamma: ureA (MPHO_05490).
  Ammonia <=> L-Glutamine. ATP + L-Glutamate + Ammonia <=> ADP + Orthophosphate + L-Glutamine (R00253, EC 6.3.1.2). Catalysed by glutamine synthetase: glnN (MPHO_06810), glnA_1 (MPHO_17930), glnA_2 (MPHO_17990), glnA_3 (MPHO_20170).
  (S)-Allantoin <=> (R)(-)-Allantoin (R03925, EC 5.1.99.3). Catalysed by allantoin racemase: MPHO_01630, MPHO_30010.
  Acrylic acid <=> Acrylamide. Acrylic acid + Ammonia <=> Acrylamide + H2O (R05551, EC 3.5.1.4). Catalysed by amidase: MPHO_06130, amiC (MPHO_10230), MPHO_19580, amiB2 (MPHO_23830), MPHO_52560.
  3'-Phosphoadenylyl sulfate <=> Adenylyl sulfate. 3'-Phosphoadenylyl sulfate + H2O <=> Adenylyl sulfate + Orthophosphate (R00508, EC 3.1.3.7). Catalysed by 3'(2'), 5'-bisphosphate nucleotidase: MPHO_16660, MPHO_23470; bifunctional oligoribonuclease and PAP phosphatase NrnA: MPHO_13430.
  O-Succinyl-L-homoserine + Hydrogen sulfide <=> L-Homocysteine + Succinate (R01288, EC 2.5.1.48, 2.5.1.-). Catalysed by cystathionine gamma-synthase: MPHO_26270; O-succinylhomoserine sulfhydrylase: metZ (MPHO_44850).
  Hydrogen sulfide <=> Polysulfide. n Hydrogen sulfide + n Quinone <=> Polysulfide + n Hydroquinone (R10152, EC 1.8.5.4). Catalysed by sulfide:quinone oxidoreductase: MPHO_20630.
  3-Oxoadipate <=> 3-Oxoadipyl-CoA. Succinyl-CoA + 3-Oxoadipate <=> Succinate + 3-Oxoadipyl-CoA (R02990, EC 2.8.3.6). Catalysed by 3-oxoadipate CoA-transferase, alpha subunit: catI (MPHO_50980); 3-oxoadipate CoA-transferase, beta subunit: catJ (MPHO_50970).
  Methanethiol <=> Dimethyl sulfide. S-Adenosyl-L-methionine + Methanethiol <=> S-Adenosyl-L-homocysteine + Dimethyl sulfide (R11546, EC 2.1.1.334). Catalysed by methanethiol S-methyltransferase: MPHO_18500, MPHO_20060.
  Thiosulfate <=> Sulfite. Thiosulfate + Cyanide ion <=> Sulfite + Thiocyanate (R01931, EC 2.8.1.1). Catalysed by thiosulfate/3-mercaptopyruvate sulfurtransferase: MPHO_30740, MPHO_43100, sseA (MPHO_53770).
  D-Glucose 1-phosphate <=> UDP-glucose. UTP + D-Glucose 1-phosphate <=> Diphosphate + UDP-glucose (R00289, EC 2.7.7.9). Catalysed by UTP--glucose-1-phosphate uridylyltransferase: galU (MPHO_27700).
  UDP-glucose <=> UDP-glucuronate. UDP-glucose + H2O + 2 NAD+ <=> UDP-glucuronate + 2 NADH + 2 H+ (R00286, EC 1.1.1.22). Catalysed by UDPglucose 6-dehydrogenase: MPHO_32200.
  O-Phospho-L-serine <=> L-Serine. O-Phospho-L-serine + H2O <=> L-Serine + Orthophosphate (R00582, EC 3.1.3.3). Catalysed by phosphoserine phosphatase: serB (MPHO_01690).
  Ethanol <=> Acetaldehyde. Ethanol + NADP+ <=> Acetaldehyde + NADPH + H+ (R00746, EC 1.1.1.2). Catalysed by alcohol dehydrogenase (NADP+): adhC2 (MPHO_01530).
  Ethanol <=> Acetaldehyde. Ethanol + NAD+ <=> Acetaldehyde + NADH + H+ (R00754, EC 1.1.1.1). Catalysed by alcohol dehydrogenase: MPHO_03770, MPHO_44640; S-(hydroxymethyl)glutathione dehydrogenase / alcohol dehydrogenase: MPHO_01270, MPHO_31250, MPHO_34870; alcohol dehydrogenase, propanol-preferring: MPHO_03780, adhA (MPHO_10740), MPHO_52280.
  D-Fructose 1-phosphate <=> Glycerone phosphate. D-Fructose 1-phosphate <=> Glycerone phosphate + D-Glyceraldehyde (R02568, EC 4.1.2.13). Catalysed by fructose-bisphosphate aldolase, class II: fbaA.
  alpha-D-Glucose <=> beta-D-Glucose (R01602, EC 5.1.3.3). Catalysed by aldose 1-epimerase: MPHO_31720.
  beta-D-Glucose <=> beta-D-Glucose 6-phosphate. ATP + beta-D-Glucose <=> ADP + beta-D-Glucose 6-phosphate (R01600, EC 2.7.1.2). Catalysed by glucokinase: MPHO_48040.
  beta-D-Glucose <=> beta-D-Glucose 6-phosphate. Polyphosphate + beta-D-Glucose <=> Polyphosphate + beta-D-Glucose 6-phosphate (R02187, EC 2.7.1.63). Catalysed by polyphosphate glucokinase: MPHO_12320.
  alpha-D-Glucose <=> alpha-D-Glucose 6-phosphate. ATP + alpha-D-Glucose <=> ADP + alpha-D-Glucose 6-phosphate (R01786, EC 2.7.1.2). Catalysed by glucokinase: MPHO_48040.
  alpha-D-Glucose <=> alpha-D-Glucose 6-phosphate. Polyphosphate + alpha-D-Glucose <=> Polyphosphate + alpha-D-Glucose 6-phosphate (R02189, EC 2.7.1.63). Catalysed by polyphosphate glucokinase: MPHO_12320.
  D-Glucose 1-phosphate <=> alpha-D-Glucose 6-phosphate (R00959, EC 5.4.2.2). Catalysed by phosphoglucomutase: pgm (MPHO_00320).
  Butanal <=> Butanoyl-CoA. Butanal + CoA + NAD+ <=> Butanoyl-CoA + NADH + H+ (R01172, EC 1.2.1.10). Catalysed by acetaldehyde dehydrogenase: mhpF_1, mhpF_2.
  4-Methoxybenzoate <=> 4-Hydroxybenzoate. 4-Methoxybenzoate + Reduced acceptor + Oxygen <=> 4-Hydroxybenzoate + Formaldehyde + Acceptor + H2O (R01306, EC 1.14.99.15). Catalysed by 4-methoxybenzoate monooxygenase (O-demethylating): MPHO_51270.
  Benzoyl phosphate <=> Benzoate. Benzoyl phosphate + H2O <=> Benzoate + Orthophosphate (R01421, EC 3.6.1.7). Catalysed by acylphosphatase: acyP (MPHO_14800).
  Cholesterol <=> Cholest-4-en-3-one. Cholesterol + Oxygen <=> Cholest-4-en-3-one + Hydrogen peroxide (R01459, EC 1.1.3.6). Catalysed by cholesterol oxidase: MPHO_20900, MPHO_29750, MPHO_50040, choD (MPHO_50340).
  Cholest-4-en-3-one <=> Delta4-Dafachronic acid. Cholest-4-en-3-one + 6 Reduced ferredoxin + 6 H+ + 3 Oxygen <=> Delta4-Dafachronic acid + 6 Oxidized ferredoxin + 4 H2O (R11357, EC 1.14.15.29). Catalysed by cholest-4-en-3-one 26-monooxygenase: MPHO_06000, MPHO_43880.
  Delta4-Dafachronic acid <=> (25S)-3-Oxocholest-4-en-26-oyl-CoA. ATP + Delta4-Dafachronic acid + CoA <=> AMP + Diphosphate + (25S)-3-Oxocholest-4-en-26-oyl-CoA (R10770, EC 6.2.1.42). Catalysed by 3-oxocholest-4-en-26-oate---CoA ligase: MPHO_00790, MPHO_44290.
  (25S)-3-Oxocholest-4-en-26-oyl-CoA <=> 3-Oxocholest-4,24-dien-26-oyl-CoA. (25S)-3-Oxocholest-4-en-26-oyl-CoA + Acceptor <=> 3-Oxocholest-4,24-dien-26-oyl-CoA + Reduced acceptor (R13463, EC 1.3.99.-). Catalysed by 3-oxocholest-4-en-26-oyl-CoA dehydrogenase alpha subunit: MPHO_44350; 3-oxocholest-4-en-26-oyl-CoA dehydrogenase beta subunit: MPHO_44340.
  Cholest-4-en-3-one <=> (25R)-3-Oxocholest-4-en-26-oate. Cholest-4-en-3-one + 6 Reduced [2Fe-2S] ferredoxin + 3 Oxygen <=> (25R)-3-Oxocholest-4-en-26-oate + 6 Oxidized [2Fe-2S] ferredoxin + 4 H2O (R11361, EC 1.14.15.28). Catalysed by cholest-4-en-3-one 26-monooxygenase: MPHO_44250.
  (25R)-3-Oxocholest-4-en-26-oate <=> (25R)-3-Oxocholest-4-en-26-oyl-CoA. (25R)-3-Oxocholest-4-en-26-oate + ATP + CoA <=> (25R)-3-Oxocholest-4-en-26-oyl-CoA + AMP + Diphosphate (R13461, EC 6.2.1.42). Catalysed by 3-oxocholest-4-en-26-oate---CoA ligase: MPHO_00790, MPHO_44290.
  Pyridoxine <=> Pyridoxal. Pyridoxine + NADP+ <=> Pyridoxal + NADPH + H+ (R01708, EC 1.1.1.65). Catalysed by pyridoxine 4-dehydrogenase: MPHO_41630.
  Pyridoxamine <=> Pyridoxal. Pyridoxamine + H2O + Oxygen <=> Pyridoxal + Ammonia + Hydrogen peroxide (R01710, EC 1.4.3.5). Catalysed by pyridoxamine 5'-phosphate oxidase: pdxH (MPHO_29450).
  Pyridoxine <=> Pyridoxal. Pyridoxine + Oxygen <=> Pyridoxal + Hydrogen peroxide (R01711, EC 1.4.3.5). Catalysed by pyridoxamine 5'-phosphate oxidase: pdxH.
  L-Homoserine <=> O-Phospho-L-homoserine. ATP + L-Homoserine <=> ADP + O-Phospho-L-homoserine (R01771, EC 2.7.1.39). Catalysed by homoserine kinase: thrB (MPHO_23190).
  O-Phospho-L-homoserine <=> L-Threonine. O-Phospho-L-homoserine + H2O <=> L-Threonine + Orthophosphate (R01466, EC 4.2.3.1). Catalysed by threonine synthase: thrC_1 (MPHO_01090), thrC_2 (MPHO_23200).
  L-Threonine <=> Glycine. L-Threonine <=> Glycine + Acetaldehyde (R00751, EC 4.1.2.48). Catalysed by threonine aldolase: ltaE (MPHO_19280).
  L-Homoserine <=> L-Aspartate 4-semialdehyde. L-Homoserine + NAD+ <=> L-Aspartate 4-semialdehyde + NADH + H+ (R01773, EC 1.1.1.3). Catalysed by homoserine dehydrogenase: MPHO_23210.
  L-Homoserine <=> L-Aspartate 4-semialdehyde. L-Homoserine + NADP+ <=> L-Aspartate 4-semialdehyde + NADPH + H+ (R01775, EC 1.1.1.3). Catalysed by homoserine dehydrogenase: MPHO_23210.
  L-Homoserine <=> O-Succinyl-L-homoserine. Succinyl-CoA + L-Homoserine <=> CoA + O-Succinyl-L-homoserine (R01777, EC 2.3.1.46). Catalysed by homoserine O-acetyltransferase/O-succinyltransferase: metX (MPHO_52690).
  Androstenedione <=> Androsta-1,4-diene-3,17-dione. Androstenedione + Acceptor <=> Androsta-1,4-diene-3,17-dione + Reduced acceptor (R09884, EC 1.3.99.4). Catalysed by 3-oxosteroid 1-dehydrogenase: MPHO_14520, MPHO_34410, ksdD (MPHO_43990).
  Androsta-1,4-diene-3,17-dione <=> 9alpha-Hydroxyandrosta-1,4-diene-3,17-dione. Androsta-1,4-diene-3,17-dione + 2 Reduced ferredoxin + 2 H+ + Oxygen <=> 9alpha-Hydroxyandrosta-1,4-diene-3,17-dione + 2 Oxidized ferredoxin + H2O (R09860, EC 1.14.15.30). Catalysed by 3-ketosteroid 9alpha-monooxygenase subunit A: MPHO_14510, MPHO_31660, MPHO_34400, kshA_1 (MPHO_44160), kshA_2 (MPHO_55450); 3-ketosteroid 9alpha-monooxygenase subunit B: kshB (MPHO_43350), MPHO_45360.
  3-Hydroxy-9,10-secoandrosta-1,3,5(10)-triene-9,17-dione <=> 3,4-Dihydroxy-9,10-secoandrosta-1,3,5(10)-triene-9,17-dione. 3-Hydroxy-9,10-secoandrosta-1,3,5(10)-triene-9,17-dione + Reduced FMN + Oxygen <=> 3,4-Dihydroxy-9,10-secoandrosta-1,3,5(10)-triene-9,17-dione + FMN + H2O (R09819, EC 1.14.14.12). Catalysed by 3-hydroxy-9,10-secoandrosta-1,3,5(10)-triene-9,17-dione monooxygenase: MPHO_14360, MPHO_43360, MPHO_56660.

This pathway is Microbial metabolism in diverse environments - Mycolicibacterium phocaicum.
KEGG pathway mphu01120
